# Degradation of aromatic compounds - Leptospira noguchii
KEGG pathway lno01220
Organism: Leptospira noguchii (Prokaryotes > Bacteria > Spirochaetota > Leptospira)
Projected from a reference pathway through KEGG orthologs, so not all of it need apply to this organism.
Class: Pathway map

Reactions
- trans-Cinnamate => cis-3-(3-Carboxyethenyl)-3,5-cyclohexadiene-1,2-diol. trans-Cinnamate + Oxygen + NADH + H+ <=> cis-3-(3-Carboxyethenyl)-3,5-cyclohexadiene-1,2-diol + NAD+ (R06783, EC 1.14.12.19). Catalysed by 3-phenylpropionate/trans-cinnamate dioxygenase ferredoxin component: MAL08_02405.
- Phenol => 4-Hydroxybenzoate. 4-Hydroxybenzoate <=> Phenol + CO2 (R01238, EC 4.1.1.61). Catalysed by flavin prenyltransferase: MAL08_10015.
- Phenylpropanoate => cis-3-(Carboxy-ethyl)-3,5-cyclo-hexadiene-1,2-diol. Phenylpropanoate + Oxygen + NADH + H+ <=> cis-3-(Carboxy-ethyl)-3,5-cyclo-hexadiene-1,2-diol + NAD+ (R06782, EC 1.14.12.19). Catalysed by 3-phenylpropionate/trans-cinnamate dioxygenase ferredoxin component: MAL08_02405.
- 1-Hydroxymethylnaphthalene => 1-Naphthaldehyde. 1-Hydroxymethylnaphthalene + NAD+ <=> 1-Naphthaldehyde + NADH + H+ (R06917, EC 1.1.1.1). Catalysed by alcohol dehydrogenase, propanol-preferring: MAL08_04005.
- (2-Naphthyl)methanol => 2-Naphthaldehyde. (2-Naphthyl)methanol + NAD+ <=> 2-Naphthaldehyde + NADH + H+ (R06927, EC 1.1.1.1). Catalysed by alcohol dehydrogenase, propanol-preferring: MAL08_04005.
